UTP and CTP dephosphorylation II in an organism or community that the file does not name
Subsystem of Bl_obeum_A2162 (cumbof/muODE), a genome-scale metabolic model of an organism or community that the file does not name. It holds 3 reactions and 5 genes.

1. ATP phosphohydrolase (protein-secreting), EC 7.6.2.2
   H2O + ATP => H+ + ADP + Phosphate  (cytosol)
   Genes: NZ_DS483516_1_5 or NZ_DS483517_1_405 or NZ_DS483517_1_372 or NZ_DS483518_1_186

2. UTP:ammonia ligase(ADP-forming), EC 6.3.4.2
   ATP + NH3 + UTP => 2 H+ + ADP + Phosphate + CTP  (cytosol)
   Genes: NZ_DS483518_1_283

3. UTP:L-glutamine amido-ligase (ADP-forming), EC 6.3.4.2
   H2O + ATP + UTP + L-Glutamine => 2 H+ + ADP + Phosphate + L-Glutamate + CTP  (cytosol)
   Genes: NZ_DS483518_1_283